# Ascorbate and aldarate metabolism - Burkholderia sp. THE68
KEGG pathway burt00053
Organism: Burkholderia sp. THE68 (Prokaryotes > Bacteria > Betaproteobacteria > Burkholderia)
Derived from the reference map by orthology, which does not show that the pathway is active here.
Only part of this genome's gene assignments is listed here.
Class: Metabolism > Carbohydrate metabolism

## Reactions
- UDP-glucose => UDP-glucuronate. UDP-glucose + H2O + 2 NAD+ <=> UDP-glucuronate + 2 NADH + 2 H+ (R00286, EC 1.1.1.22). Catalysed by UDPglucose 6-dehydrogenase: udg (BTHE68_18640).
- L-Gulonate <=> L-Gulono-1,4-lactone. L-Gulono-1,4-lactone + H2O <=> L-Gulonate (R02933, EC 3.1.1.17). Catalysed by gluconolactonase: BTHE68_36470.
- L-Galactose => L-Galactono-1,4-lactone. L-Galactose + NAD+ <=> L-Galactono-1,4-lactone + NADH + H+ (R07675, EC 1.1.1.122). Catalysed by D-threo-aldose 1-dehydrogenase: fdh (BTHE68_41960).
- D-Glucuronolactone <=> D-Glucarate. D-Glucuronolactone + NAD+ + 2 H2O <=> D-Glucarate + NADH + H+ (R02957, EC 1.2.1.3). Catalysed by aldehyde dehydrogenase (NAD+): BTHE68_55240.
- 2,5-Dioxopentanoate <=> 2-Oxoglutarate. 2,5-Dioxopentanoate + NADP+ + H2O <=> 2-Oxoglutarate + NADPH + H+ (R00264, EC 1.2.1.3). Catalysed by aldehyde dehydrogenase (NAD+): BTHE68_55240.
- 5-Dehydro-4-deoxy-D-glucarate <=> 2-Hydroxy-3-oxopropanoate + Pyruvate. 5-Dehydro-4-deoxy-D-glucarate <=> Pyruvate + 2-Hydroxy-3-oxopropanoate (R02754, EC 4.1.2.20). Catalysed by 2-dehydro-3-deoxyglucarate aldolase: garL (BTHE68_24040).
- 2-Hydroxy-3-oxopropanoate + Pyruvate <=> 2-Dehydro-3-deoxy-D-glucarate (R03277, EC 4.1.2.20). Catalysed by 2-dehydro-3-deoxyglucarate aldolase: garL.
- 2-Dehydro-3-deoxy-L-arabinonate <=> 2,5-Dioxopentanoate. 2-Dehydro-3-deoxy-L-arabinonate <=> 2,5-Dioxopentanoate + H2O (R02278, EC 4.2.1.43). Catalysed by 2-keto-3-deoxy-L-arabinonate dehydratase: BTHE68_41630.
- L-Arabinonate <=> 2-Dehydro-3-deoxy-L-arabinonate. L-Arabinonate <=> 2-Dehydro-3-deoxy-L-arabinonate + H2O (R02522, EC 4.2.1.25). Catalysed by L-arabonate dehydrase: BTHE68_41640, ilvD_2 (BTHE68_53900).
- D-Galactarate <=> 5-Dehydro-4-deoxy-D-glucarate. D-Galactarate <=> 5-Dehydro-4-deoxy-D-glucarate + H2O (R05608, EC 4.2.1.42). Catalysed by galactarate dehydratase: garD (BTHE68_60400).
